One subsystem of Path2Models BMID000000142407, a genome-scale metabolic model of Helicobacter pylori (strain ATCC 700392 / 26695): 1 reaction and 1 gene.
The model assigns no subsystems; reactions are grouped by the KEGG pathway of their KEGG reaction, so a group may be only a fragment of its pathway. Arrows are two-way because the pipeline did not curate directions.

1. butanoyl-CoA:acetyl-CoA C-butanoyltransferase, EC 2.3.1.155, 2.3.1.16, 2.3.1.9
   CoA + 3-oxohexanoyl-CoA <-> acetyl-CoA(4-) + butanoyl-CoA  (intracellular)
   Genes: C694_03555

Subsystem: Fatty acid elongation